A KEGG organism pathway
Organism: Gloeothece verrucosa (Prokaryotes > Bacteria > Cyanobacteriota > Gloeothece)
The steps and any description are KEGG's general ones. This genome's genes are matched to them by orthology.

## Reactions
- Acetaldehyde => Acetyl-CoA. Acetaldehyde + CoA + NAD+ <=> Acetyl-CoA + NADH + H+ (R00228, EC 1.2.1.10). Catalysed by acetaldehyde dehydrogenase / alcohol dehydrogenase: Cyan7822_1604.
- 3,4-Dihydroxybenzoate => 3-Carboxy-cis,cis-muconate. 3,4-Dihydroxybenzoate + Oxygen <=> 3-Carboxy-cis,cis-muconate (R01631, EC 1.13.11.3). Catalysed by protocatechuate 3,4-dioxygenase, beta subunit: Cyan7822_1921.
- Phenol => 4-Hydroxybenzoate. 4-Hydroxybenzoate <=> Phenol + CO2 (R01238, EC 4.1.1.61). Catalysed by flavin prenyltransferase: Cyan7822_5444.
- epsilon-Caprolactone => 6-Hydroxyhexanoic acid. epsilon-Caprolactone + H2O <=> 6-Hydroxyhexanoic acid (R03751, EC 3.1.1.17). Catalysed by gluconolactonase: Cyan7822_6104.
- 4-Hydroxyphenylacetate => 3,4-Dihydroxyphenylacetate. 4-Hydroxyphenylacetate + Oxygen + NADH + H+ <=> 3,4-Dihydroxyphenylacetate + NAD+ + H2O (R02698, EC 1.14.14.9). Catalysed by 4-hydroxyphenylacetate 3-monooxygenase: Cyan7822_6021.
- 1-Hydroxymethylnaphthalene => 1-Naphthaldehyde. 1-Hydroxymethylnaphthalene + NAD+ <=> 1-Naphthaldehyde + NADH + H+ (R06917, EC 1.1.1.1). Catalysed by S-(hydroxymethyl)glutathione dehydrogenase / alcohol dehydrogenase: Cyan7822_3027; acetaldehyde dehydrogenase / alcohol dehydrogenase: Cyan7822_1604; alcohol dehydrogenase, propanol-preferring: Cyan7822_3470.
- (2-Naphthyl)methanol => 2-Naphthaldehyde. (2-Naphthyl)methanol + NAD+ <=> 2-Naphthaldehyde + NADH + H+ (R06927, EC 1.1.1.1). Catalysed by S-(hydroxymethyl)glutathione dehydrogenase / alcohol dehydrogenase: Cyan7822_3027; acetaldehyde dehydrogenase / alcohol dehydrogenase: Cyan7822_1604; alcohol dehydrogenase, propanol-preferring: Cyan7822_3470.

Name of this pathway: Degradation of aromatic compounds - Gloeothece verrucosa
KEGG pathway cyj01220
Class: Pathway map
